Phosphatidylcholine Biosynthesis PC(18:3(9Z,12Z,15Z)/22:6(4Z,7Z,10Z,13Z,16Z,19Z)) (SMP0087004, PW088023)

Organism: Rattus norvegicus
Category: Metabolite Pathway / Metabolic
Propagated by homology from PW015402

Summary:
Phosphatidylcholines (PC) are a class of phospholipids that incorporate a phosphocholine headgroup into a diacylglycerol backbone. They are the most abundant phospholipid in eukaryotic cell membranes and has both structural and signalling roles. In eukaryotes, there exist two phosphatidylcholine biosynthesis pathways: the Kennedy pathway and the methylation pathway. The Kennedy pathway begins with the direct phosphorylation of free choline into phosphocholine followed by conversion into CDP-choline and subsequently phosphatidylcholine. It is the major synthesis route in animals. The methylation pathway involves the 3 successive methylations of phosphatidylethanolamine to form phosphatidylcholine. The first reaction of the Kennedy pathway involves the cytosol-localized enzyme choline/ethanolamine kinase catalyzing the conversion of choline into phosphocholine. Second, choline-phosphate cytidylyltransferase, localized to the endoplasmic reticulum membrane, catalyzes the conversion of phosphocholine to CDP-choline. Last, choline/ethanolaminephosphotransferase catalyzes phosphatidylcholine biosynthesis from CDP-choline. It requires either magnesium or manganese ions as cofactors. A parallel Kennedy pathway forms phosphatidylethanolamine from ethanolamine - the only difference being a different enzyme, ethanolamine-phosphate cytidylyltransferase, catalyzing the second step. Phosphatidylethanolamine is also synthesized from phosphatidylserine in the mitochondrial membrane by phosphatidylserine decarboxylase. Phosphatidylethanolamine funnels into the methylation pathway in which phosphatidylethanolamine N-methyltransferase (PEMT) then catalyzes three sequential N-methylation steps to convert phosphatidylethanolamine to phosphatidylcholine. PEMT uses S-adenosyl-L-methionine as a methyl donor.

Steps:
1. PS(18:3(9Z,12Z,15Z)/22:6(4Z,7Z,10Z,13Z,16Z,19Z)) => PE(18:3(9Z,12Z,15Z)/22:6(4Z,7Z,10Z,13Z,16Z,19Z)) + Carbon dioxide; enzyme: Phosphatidylserine decarboxylase proenzyme, mitochondrial (Pisd)
2. Transport: PE(18:3(9Z,12Z,15Z)/22:6(4Z,7Z,10Z,13Z,16Z,19Z)) [Endoplasmic Reticulum Membrane] => PE(18:3(9Z,12Z,15Z)/22:6(4Z,7Z,10Z,13Z,16Z,19Z)) [Mitochondrial membrane]
3. Transport: PE(18:3(9Z,12Z,15Z)/22:6(4Z,7Z,10Z,13Z,16Z,19Z)) [Mitochondrial Inner Membrane] => PE(18:3(9Z,12Z,15Z)/22:6(4Z,7Z,10Z,13Z,16Z,19Z)) [Mitochondrial membrane]
4. PE(18:3(9Z,12Z,15Z)/22:6(4Z,7Z,10Z,13Z,16Z,19Z)) + S-Adenosylmethionine => PE-NMe(18:3(9Z,12Z,15Z)/22:6(4Z,7Z,10Z,13Z,16Z,19Z)) + S-Adenosylhomocysteine; enzyme: Phosphatidylethanolamine N-methyltransferase (Pemt)
5. PE-NMe(18:3(9Z,12Z,15Z)/22:6(4Z,7Z,10Z,13Z,16Z,19Z)) + S-Adenosylmethionine => S-Adenosylhomocysteine + PE-NMe2(18:3(9Z,12Z,15Z)/22:6(4Z,7Z,10Z,13Z,16Z,19Z)); enzyme: Phosphatidylethanolamine N-methyltransferase (Pemt); EC 2.1.1.71
6. PE-NMe2(18:3(9Z,12Z,15Z)/22:6(4Z,7Z,10Z,13Z,16Z,19Z)) + S-Adenosylmethionine => S-Adenosylhomocysteine + PC(18:3(9Z,12Z,15Z)/22:6(4Z,7Z,10Z,13Z,16Z,19Z)); enzyme: Phosphatidylethanolamine N-methyltransferase (Pemt); EC 2.1.1.71
7. Transport: PC(18:3(9Z,12Z,15Z)/22:6(4Z,7Z,10Z,13Z,16Z,19Z)) [Endoplasmic Reticulum Membrane] => PC(18:3(9Z,12Z,15Z)/22:6(4Z,7Z,10Z,13Z,16Z,19Z)) [Mitochondrial membrane]
8. Ethanolamine + Adenosine triphosphate => Adenosine diphosphate + Hydrogen Ion + O-Phosphoethanolamine; enzyme: Choline/ethanolamine kinase (Chka); EC 2.7.1.82
9. Cytidine triphosphate + O-Phosphoethanolamine => CDP-Ethanolamine + Pyrophosphate; enzyme: Ethanolamine-phosphate cytidylyltransferase (Pcyt2); EC 2.7.7.14
10. CDP-Ethanolamine + DG(18:3(9Z,12Z,15Z)/22:6(4Z,7Z,10Z,13Z,16Z,19Z)/0:0) => Cytidine monophosphate + PE(18:3(9Z,12Z,15Z)/22:6(4Z,7Z,10Z,13Z,16Z,19Z)); enzyme: Cholinephosphotransferase 1 (Chpt1)
11. Choline + Adenosine triphosphate => Adenosine diphosphate + Phosphorylcholine; enzyme: Choline/ethanolamine kinase (Chka)
12. Cytidine triphosphate + Phosphorylcholine => CDP-Choline + Pyrophosphate; enzyme: Choline-phosphate cytidylyltransferase (Pcyt1a); EC 2.7.7.15
13. DG(18:3(9Z,12Z,15Z)/22:6(4Z,7Z,10Z,13Z,16Z,19Z)/0:0) + CDP-Choline => Cytidine monophosphate + Hydrogen Ion + PC(18:3(9Z,12Z,15Z)/22:6(4Z,7Z,10Z,13Z,16Z,19Z)); enzyme: Cholinephosphotransferase 1 (Chpt1)

Proteins:
Phosphatidylethanolamine N-methyltransferase (Pemt, Q08388); Phosphatidylserine decarboxylase proenzyme, mitochondrial (Pisd, D3ZAW2); Choline-phosphate cytidylyltransferase A (Pcyt1a, P19836); Ethanolamine-phosphate cytidylyltransferase (Pcyt2, O88637); Choline kinase alpha (Chka, Q01134); Cholinephosphotransferase 1 (Chpt1, Q66H21)

Metabolites:
Adenosine diphosphate; Adenosine triphosphate; CDP-Choline; CDP-Ethanolamine; Carbon dioxide; Choline; Cytidine monophosphate; Cytidine triphosphate; DG(18:3(9Z,12Z,15Z)/22:6(4Z,7Z,10Z,13Z,16Z,19Z)/0:0); Ethanolamine; Hydrogen Ion; O-Phosphoethanolamine; PC(18:3(9Z,12Z,15Z)/22:6(4Z,7Z,10Z,13Z,16Z,19Z)); PE(18:3(9Z,12Z,15Z)/22:6(4Z,7Z,10Z,13Z,16Z,19Z)); PE-NMe(18:3(9Z,12Z,15Z)/22:6(4Z,7Z,10Z,13Z,16Z,19Z)); PE-NMe2(18:3(9Z,12Z,15Z)/22:6(4Z,7Z,10Z,13Z,16Z,19Z)); PS(18:3(9Z,12Z,15Z)/22:6(4Z,7Z,10Z,13Z,16Z,19Z)); Phosphorylcholine; Pyrophosphate; S-Adenosylhomocysteine; S-Adenosylmethionine

References:
PMID 10493918, PMID 15489334, PMID 22673903, PMID 2166941, PMID 8381041